Pyrimidine metabolism in Saccharomyces cerevisiae S288C
Subsystem of Model Exported from COBRA Toolbox (hongzhonglu/yeast_GEM_multi_omics_analysis), a genome-scale metabolic model of Saccharomyces cerevisiae S288C. It holds 58 reactions and 30 genes.

1. carbamoyl-phosphate synthase (glutamine-hydrolysing)
   2 ATP + bicarbonate + H2O + L-glutamine -> 2 ADP + carbamoyl phosphate + 2 H+ + L-glutamate + phosphate  (cytoplasm)
   Genes: URA2 and CPA2 and CPA1

2. aspartate carbamoyltransferase
   carbamoyl phosphate + L-aspartate -> H+ + N-carbamoyl-L-aspartate + phosphate  (cytoplasm)
   Genes: URA2

3. dihydroorotase
   (S)-dihydroorotate + H2O <-> H+ + N-carbamoyl-L-aspartate  (cytoplasm)
   Genes: URA4

4. dCMP deaminase
   dCMP + H+ + H2O <-> ammonium + dUMP  (cytoplasm)
   Genes: DCD1

5. thymidylate synthase
   5,10-methylenetetrahydrofolate + dUMP -> dihydrofolic acid + dTMP  (cytoplasm)
   Genes: CDC21

6. 5'-nucleotidase (dTMP)
   dTMP + H2O -> phosphate + thymidine  (cytoplasm)
   Genes: YGK1 or YBR242W

7. thymidine kinase (ATP:thymidine)
   ATP + thymidine -> ADP + dTMP + H+  (cytoplasm)

8. uridylate kinase (dUMP)
   ATP + dUMP -> ADP + dUDP  (cytoplasm)
   Genes: URA6

9. nucleoside diphosphate kinase
   ATP + dUDP <-> ADP + dUTP  (cytoplasm)
   Genes: YNK1

10. 5'-nucleotidase (dUMP)
   dUMP + H2O -> 2'-deoxyuridine + phosphate  (cytoplasm)

11. deoxyuridine kinase (ATP:deoxyuridine)
   2'-deoxyuridine + ATP -> ADP + dUMP + H+  (cytoplasm)

12. dihydoorotic acid dehydrogenase
   (S)-dihydroorotate + fumarate -> orotate + succinate  (cytoplasm)
   Genes: URA1

13. orotate phosphoribosyltransferase
   diphosphate + orotidine 5'-(dihydrogen phosphate) <-> orotate + PRPP  (cytoplasm)
   Genes: URA5 or URA10

14. uracil phosphoribosyltransferase
   PRPP + uracil -> diphosphate + UMP  (cytoplasm)
   Genes: FUR1

15. UMP kinase
   ATP + UMP -> ADP + UDP  (cytoplasm)
   Genes: URA6

16. nucleoside diphosphatase
   H2O + UDP -> H+ + phosphate + UMP  (cytoplasm)
   Genes: YND1

17. nucleoside diphosphate kinase
   ATP + dTDP -> ADP + dTTP  (cytoplasm)
   Genes: YNK1

18. nucleoside-diphosphate kinase (ATP:UDP)
   ATP + UDP -> ADP + UTP  (cytoplasm)
   Genes: YNK1

19. CTP synthase (NH3)
   ammonium + ATP + UTP -> ADP + CTP + 2 H+ + phosphate  (cytoplasm)
   Genes: URA7 or URA8

20. nucleoside triphosphatase
   CTP + H2O -> CDP + H+ + phosphate  (cytoplasm)
   Genes: YND1

21. nucleoside diphosphatase
   CDP + H2O -> CMP + H+ + phosphate  (cytoplasm)
   Genes: YND1

22. nucleoside diphosphate kinase
   ATP + CDP -> ADP + CTP  (cytoplasm)
   Genes: YNK1

23. ribonucleoside-triphosphate reductase (CTP)
   CTP + H+ + TRX1 -> dCTP + H2O + TRX1 disulphide  (cytoplasm)
   Genes: TRX2
   Note: alternative MetaNetX ID MNXR137378 (PR #220) | model.S(601,742) curated (PR #222)

24. dCTP deaminase
   dCTP + H+ + H2O -> ammonium + dUTP  (cytoplasm)
   Genes: DCD1

25. ribonucleotide reductase
   CDP + H+ + TRX1 -> dCDP + H2O + TRX1 disulphide  (cytoplasm)
   Genes: RNR1 or RNR4 or RNR3 or RNR2
   Note: alternative MetaNetX ID MNXR137339 (PR #220) | model.S(601,747) curated (PR #222)

26. nucleoside diphosphate kinase
   ATP + dCDP -> ADP + dCTP  (cytoplasm)
   Genes: YNK1

27. cytidylate kinase (dCMP)
   ATP + dCMP <-> ADP + dCDP  (cytoplasm)
   Genes: URA6

28. nucleoside triphosphatase
   H2O + UTP -> H+ + phosphate + UDP  (cytoplasm)
   Genes: YND1

29. ribonucleoside-triphosphate reductase (UTP)
   H+ + UTP + TRX1 -> dUTP + H2O + TRX1 disulphide  (cytoplasm)
   Genes: TRX2
   Note: alternative MetaNetX ID MNXR137379 (PR #220) | model.S(601,744) curated (PR #222)

30. orotidine-5'-phosphate decarboxylase
   H+ + orotidine 5'-(dihydrogen phosphate) -> CO2 + UMP  (cytoplasm)
   Genes: URA3

31. ribonucleotide reductase
   CDP + H+ + TRX1 -> dCDP + H2O + TRX1 disulphide  (cytoplasm)
   Genes: RNR1 or RNR4 or RNR3 or RNR2
   Note: alternative MetaNetX ID MNXR137339 (PR #220) | model.S(607,748) curated (PR #222)

32. UMP kinase
   ATP + UMP -> ADP + UDP  (cytoplasm)
   Genes: URA6

33. uridylate kinase (dUMP)
   ATP + dUMP -> ADP + dUDP  (cytoplasm)
   Genes: URA6

34. 5'-nucleotidase (dCMP)
   dCMP + H2O -> deoxycytidine + phosphate  (cytoplasm)
   Genes: YGK1 or YBR242W

35. CMP nucleosidase
   CMP + H2O -> cytosine + ribose-5-phosphate  (cytoplasm)

36. cytosine deaminase
   cytosine + H+ + H2O -> ammonium + uracil  (cytoplasm)
   Genes: FCY1

37. yUMP synthetase
   ribose-5-phosphate + uracil <-> H2O + pseudouridine 5'-phosphate  (cytoplasm)
   Genes: DEG1 or PUS2 or PUS4 or PUS1

38. pyrimidine-nucleoside phosphorylase (uracil)
   phosphate + uridine <-> alpha-D-ribose 1-phosphate(2-) + uracil  (cytoplasm)

39. cytidylate kinase (CMP)
   ATP + CMP -> ADP + CDP  (cytoplasm)
   Genes: URA6

40. alkaline phosphatase
   H2O + uridine 2'-phosphate -> phosphate + uridine  (cytoplasm)

41. uridine kinase (ATP:uridine)
   ATP + uridine -> ADP + H+ + UMP  (cytoplasm)
   Genes: DAS2 or URK1

42. uridine kinase (GTP:uridine)
   GTP + uridine -> GDP + H+ + UMP  (cytoplasm)
   Genes: DAS2 or URK1

43. Uridine 3'-monophosphate phosphohydrolase
   H2O + 3'-UMP -> phosphate + uridine  (cytoplasm)

44. alkaline phosphatase
   H2O + cytidine 2'-phosphate -> cytidine + phosphate  (cytoplasm)

45. cytidine kinase (GTP)
   cytidine + GTP -> CMP + GDP + H+  (cytoplasm)
   Genes: URK1

46. cytidine kinase (ATP)
   ATP + cytidine -> ADP + CMP + H+  (cytoplasm)
   Genes: URK1 or DAS2
   Note: New rxns from databases curation (PR #304)

47. deoxynucleotide 3'-phosphatase
   H2O + thymidine 3'-monophosphate -> phosphate + thymidine  (cytoplasm)

48. nucleotide-specific phosphatase (thymidine 5'-monophosphate)
   H2O + thymidine 5'-monophosphate -> phosphate + thymidine  (cytoplasm)
   Note: added after the Biolog update (PR #149); thymidine 5'-monophosphate_P Source

49. 5-methylcytosine deaminase
   H+ + H2O + 5-methylcytosine -> ammonium + thymine  (cytoplasm)
   Genes: FCY1
   Note: New rxns from databases curation (PR #304)

50. nucleoside diphosphate kinase
   ATP + CDP -> ADP + CTP  (cytoplasm)
   Genes: YNK1
   Note: New rxns from databases curation (PR #304)

51. nucleoside diphosphate kinase
   ATP + dADP -> ADP + dATP  (cytoplasm)
   Genes: YNK1
   Note: New rxns from databases curation (PR #304)

52. nucleoside diphosphate kinase
   ATP + dCDP -> ADP + dCTP  (cytoplasm)
   Genes: YNK1
   Note: New rxns from databases curation (PR #304)

53. nucleoside diphosphate kinase
   ATP + dGDP -> ADP + dGTP  (cytoplasm)
   Genes: YNK1
   Note: New rxns from databases curation (PR #304)

54. nucleoside diphosphate kinase
   ATP + dTDP -> ADP + dTTP  (cytoplasm)
   Genes: YNK1
   Note: New rxns from databases curation (PR #304)

55. nucleoside diphosphate kinase
   ATP + GDP -> ADP + GTP  (cytoplasm)
   Genes: YNK1
   Note: New rxns from databases curation (PR #304)

56. nucleoside diphosphate kinase
   ATP + IDP -> ADP + ITP  (cytoplasm)
   Genes: YNK1
   Note: New rxns from databases curation (PR #304)

57. nucleoside diphosphate kinase
   ATP + dIDP <-> ADP + dITP  (cytoplasm)
   Genes: YNK1
   Note: New rxns from databases curation (PR #304)

58. nucleoside diphosphate kinase
   ATP + dUDP <-> ADP + dUTP  (cytoplasm)
   Genes: YNK1
   Note: New rxns from databases curation (PR #304)